Tetrahydrobiopterin metabolism in Campylobacter jejuni subsp jejuni 260 94
Subsystem of AGORA2 Campylobacter jejuni subsp jejuni 260 94, a genome-scale metabolic model of Campylobacter jejuni subsp jejuni 260 94, version 2.01. It holds 3 reactions and 3 genes.

1. 6, 7-Dihydropteridine Reductase (DHPR), EC 1.5.1.34
   6,7-dihydrobiopterin + H+ + NADH => NAD+ + 5,6,7,8-tetrahydrobiopterin  (cytosol)
   Genes: CJJ26094_RS06865 or CJJ26094_RS06860

2. GTP Cyclohydrolase I (GTPCI), EC 3.5.4.16
   GTP + H2O => 7,8-dihydroneopterin 3-triphosphate(4-) + Formate + H+  (cytosol)
   Genes: CJJ26094_RS05120

3. NADPH:6, 7-Dihydropteridine Oxidoreductase Ec:1.5.1.34 (r0398)
   6,7-dihydrobiopterin + H+ + NADPH => NADP+ + 5,6,7,8-tetrahydrobiopterin  (cytosol)
   Genes: CJJ26094_RS06860 or CJJ26094_RS06865

Genes: CJJ26094_RS06865, CJJ26094_RS06860, CJJ26094_RS05120